Escherichia coli SE11 (cgj-tang/MAMBO_MCMC_run), a genome-scale metabolic model of Escherichia coli SE11: subsystems with one or two reactions
The model file names no subsystems; reactions are grouped by the subsystem or pathway that their identifiers have in BiGG, VMH, KEGG or MetaCyc, so a group may be only a fragment of its pathway.

Benzoate degradation
1. 3-oxoadipyl-CoA thiolase (3OXCOAT), EC 2.3.1.174
   CoA + 3-Oxoadipyl-CoA → Acetyl-CoA + Succinyl-CoA  (cytosol)

Aminobenzoate degradation
1. 4-Nitrophenyl phosphate phosphohydrolase (4NTPPH2), EC 3.1.3.1, 3.1.3.2, 3.1.3.41
   4-nitrophenyl phosphate(2-) + H2O → H+ + phosphate + 4-Hydroxynitrobenzene, p-Nitrophenol  (cytosol)
   Genes: 6666666.59080.peg.539

Energy Production and Conversion
1. Salicin 6 phosphate glucohydrolase (6PHBG2), EC 3.2.1.86
   H2O + Salicin 6-phosphate → 2-(Hydroxymethyl)phenol + beta-D-glucose 6-phosphate  (cytosol)
   Genes: 6666666.59080.peg.3380 or 6666666.59080.peg.1782 or 6666666.59080.peg.4234 or 6666666.59080.peg.3169
2. pyruvatethiamin diphosphate acetaldehydetransferase (ACLS_a), EC 2.2.1.6
   H+ + pyruvate + Thiamine diphosphate → CO2 + Hydroxy ethyl Thiamin diphosphate  (cytosol)
   Genes: (6666666.59080.peg.200 and 6666666.59080.peg.201) or (6666666.59080.peg.4183 and 6666666.59080.peg.4184) or (409438.11.peg.4223 and 6666666.59080.peg.4279)

Propanoate metabolism
1. Acetoacetyl-CoA:acetate CoA-transferase (AACOAT), EC 6.2.1.16
   acetoacetate + ATP + CoA → Acetoacetyl-CoA + AMP + Diphosphate  (cytosol)
   Genes: 6666666.59080.peg.1993 or 6666666.59080.peg.3478 or 6666666.59080.peg.2153
2. Methylmalonyl-CoA mutase (MMM2r), EC 5.4.99.2
   Succinyl-CoA ⇌ (R)-methylmalonyl-CoA(5-)  (cytosol)
   Genes: 6666666.59080.peg.3397

beta-Alanine metabolism
1. 4-Aminobutyraldehyde:nad[c]+ oxidoreductase (ABUTR), EC 1.2.1.3
   4-Aminobutanal + H2O + NADP+ ⇌ 4-Aminobutanoate + 2 H+ + NADPH  (cytosol)
   Genes: 6666666.59080.peg.4093

Lipids
1. (S)-2-methylbutanoyl-CoA:oxygen 2,3-oxidoreductase (ACOAD20), EC 1.3.8.1
   2 2-methylbutanoyl-CoA(4-) + O2 → 2 2-methylcrotonoyl-CoA(4-) + 2 H2O  (cytosol)
   Genes: 6666666.59080.peg.371
2. di-trans,poly-cis-Decaprenyl-diphosphate:isopentenyl-diphosphate (IPDPUPT), EC 2.5.1.31
   7 Isopentenyl diphosphate + trans,trans,cis-Geranylgeranyl diphosphate → 7 Diphosphate + Undecaprenyl diphosphate  (cytosol)
   Genes: 6666666.59080.peg.300

UREA CYCLE
1. Acetylornithine deacetylase, reversible (ACODAr), EC 3.5.1.14, 3.5.1.16
   N(2)-acetyl-L-ornithine + H2O ⇌ acetate + Ornithine  (cytosol)
   Genes: 6666666.59080.peg.4479

Alternate Carbon
1. Trans-aconitate methyltransferase (ACONMT), EC 2.1.1.144
   trans-Aconitate + S-Adenosyl-L-methionine → E-3-carboxy-2-pentenedioate 6-methyl ester + S-Adenosyl-L-homocysteine  (cytosol)
   Genes: 6666666.59080.peg.1767

Vitamins & Cofactor Biosynthesis
1. [acyl-carrier-protein] phosphodiesterase (ACPpds), EC 3.1.4.14
   acyl carrier protein + H2O → apoprotein + H+ + Pantetheine 4'-phosphate  (cytosol)
   Genes: 6666666.59080.peg.561

Pyruvate Met
1. acylphosphatase (2) (ACYP_2), EC 3.6.1.7
   Acetyl phosphate + H2O → acetate + H+ + phosphate  (cytosol)
   Genes: 6666666.59080.peg.1176

Vitamin B12 metabolism
1. Adenosyl cobinamide kinase (GTP) (ADOCBIK2), EC 2.7.1.156
   Adenosyl cobinamide + GTP → Adenosyl cobinamide phosphate + GDP + H+  (cytosol)
   Genes: 6666666.59080.peg.2459

Selenoamino acid metabolism
1. adenylyl-selenate kinase (ADSELK), EC 2.7.1.25
   Adenylylselenate + ATP → 3'-Phosphoadenylylselenate + ADP + H+  (cytosol)
   Genes: 6666666.59080.peg.3210
2. Selenophosphate synthase (SELNPS), EC 2.7.9.3
   ATP + H2O + Selenide → AMP + phosphate + Selenophosphate  (cytosol)
   Genes: 6666666.59080.peg.2106

Redox Metabolism
1. aldehyde dehydrogenase (formaldehyde, NAD) (ALDD1), EC 1.2.1.46
   formaldehyde + H2O + NAD+ → Formate + 2 H+ + NADH  (cytosol)
2. cytochrome oxidase bd (menaquinol-8: 2 protons) (CYTBD2), EC 1.10.3.12
   2 H+ [cytosol] + Menaquinol 8 [cytosol] + 0.5 O2 [cytosol] → H2O [cytosol] + 2 H+ [extracellular] + Menaquinone 8 [cytosol]
   Genes: 6666666.59080.peg.937 or 6666666.59080.peg.1185 or 6666666.59080.peg.589 or 6666666.59080.peg.592 or 6666666.59080.peg.1186 or 6666666.59080.peg.938 or 6666666.59080.peg.590 or 6666666.59080.peg.591 or 6666666.59080.peg.925

Phenylalanine, tyrosine and tryptophan biosynthesis
1. anthranilate synthase 2 (ANS2), EC 4.1.3.27
   chorismate + Ammonium → anthranilate + H2O + H+ + pyruvate  (cytosol)
   Genes: 6666666.59080.peg.1462 and 6666666.59080.peg.1463
2. phosphoribosylanthranilate isomerase (PRAI), EC 5.3.1.24
   N-(5-Phospho-D-ribosyl)anthranilate ⇌ 1-(2-Carboxyphenylamino)-1-deoxy-D-ribulose 5-phosphate  (cytosol)
   Genes: 409438.11.peg.1447

ATP-driven transport
1. L-arginine transport via ABC system (ARGabc), EC 3.6.3.21
   L-argininium(1+) [extracellular] + ATP [cytosol] + H2O [cytosol] → ADP [cytosol] + L-argininium(1+) [cytosol] + H+ [cytosol] + phosphate [cytosol]
   Genes: 6666666.59080.peg.1064 or 6666666.59080.peg.1066 or 6666666.59080.peg.1062 or 6666666.59080.peg.1063
2. L-lysine transport via ABC system (LYSabc), EC 3.6.3.21
   ATP [cytosol] + H2O [cytosol] + L-lysinium(1+) [extracellular] → ADP [cytosol] + H+ [cytosol] + L-lysinium(1+) [cytosol] + phosphate [cytosol]
   Genes: 6666666.59080.peg.2814

Fatty acid oxidation
1. Butyrobetainyl-CoA conversion to crotonobetainyl-CoA (BBTCOAOX)
   gamma-butyrobetainyl-CoA + NAD+ ⇌ crotonobetainyl-CoA + H+ + NADH  (cytosol)

Glycine, serine and threonine metabolism
1. betaine-aldehyde dehydrogenase (BETALDHx), EC 1.2.1.8
   betaine aldehyde + H2O + NAD+ → glycine betaine + 2 H+ + NADH  (cytosol)
   Genes: 6666666.59080.peg.466
2. glycine-cleavage complex (GCCa), EC 1.4.4.2
   Glycine + H+ + Lipoylprotein → S-Aminomethyldihydrolipoylprotein + CO2  (cytosol)
   Genes: 6666666.59080.peg.3382

Alternate Carbon and Nitrogen source, Amines and Polyamines Metabolism
1. betaine-aldehyde dehydrogenase (BETALDHy), EC 1.2.1.8
   betaine aldehyde + H2O + NADP+ → glycine betaine + 2 H+ + NADPH  (cytosol)
   Genes: 6666666.59080.peg.466
2. Choline sulfate sulfohydrolase (CHOLSH), EC 3.1.6.6
   Choline sulfate + H2O → Choline + H+ + sulfate  (cytosol)
   Genes: 6666666.59080.peg.4191

Transport, Inner Membrane
1. cellobiose transport via PEPPyr PTS (CELBpts)
   cellobiose [extracellular] + Phosphoenolpyruvate [cytosol] → 6-Phospho-beta-D-glucosyl-(1,4)-D-glucose [cytosol] + pyruvate [cytosol]
   Genes: 6666666.59080.peg.1786 or 6666666.59080.peg.2077 or 6666666.59080.peg.1785

Other Amino Acid Metabolism
1. choline dehydrogenase (CHOLD), EC 1.1.99.1
   Choline + NAD+ → betaine aldehyde + H+ + NADH  (cytosol)
   Genes: 6666666.59080.peg.465

Porphyrin and chlorophyll metabolism
1. cob(I)yrinic acid a,c-diamide adenosyltransferase (CYRDAAT), EC 2.5.1.17
   ATP + Cob(I)yrinate a,c diamide + H+ → Adenosyl cobyrinate diamide + triphosphate(5-)  (cytosol)
   Genes: 6666666.59080.peg.1467
2. ferroxidase (FERO), EC 1.16.3.1
   4 Fe2+ + 4 H+ + O2 → 4 Fe3+ + 2 H2O  (cytosol)
   Genes: 6666666.59080.peg.1012

Pyrimidine metabolism
1. dCTP deaminase (DCTPD2), EC 3.5.4.13
   CTP + H2O + H+ → Ammonium + UTP  (cytosol)
   Genes: 6666666.59080.peg.2524
2. Uridine kinase (ITP:Uridine) (URIK3), EC 3.2.1.18
   ITP(3-) + Uridine → H+ + IDP(3-) + UMP  (cytosol)
   Genes: 6666666.59080.peg.2525

Secondary transporters
1. 2-dehydro-3-deoxy-D-gluconate transport via proton symport, reversible (DDGLCNt2r)
   2-Dehydro-3-deoxy-D-gluconate [extracellular] + H+ [extracellular] ⇌ 2-Dehydro-3-deoxy-D-gluconate [cytosol] + H+ [cytosol]
   Genes: 6666666.59080.peg.4428

Folate biosynthesis
1. dihydroneopterin aldolase (DHNPA), EC 4.1.2.25
   Dihydroneopterin → 2-Amino-4-hydroxy-6-hydroxymethyl-7,8-dihydropteridine + glycolaldehyde  (cytosol)
   Genes: 6666666.59080.peg.3555
2. dihydropteroate synthase (DHPS), EC 2.5.1.15
   2-Amino-4-hydroxy-6-hydroxymethyl-7,8-dihydropteridine + 4-Aminobenzoate → Dihydropteroate + H2O  (cytosol)
   Genes: 6666666.59080.peg.3682

4 hydroxyphenylacetate catabolism
1. 3,4-dihydroxyphenylacetate 2,3-dioxygenase (DHPDO), EC 1.13.11.15
   (3,4-dihydroxyphenyl)acetate + O2 → 5-Carboxymethyl-2-hydroxymuconate semialdehyde + H+  (cytosol)
   Genes: 6666666.59080.peg.4869

Riboflavin metabolism
1. GTP cyclohydrolase II (GTPCII), EC 3.5.4.25
   GTP + 3 H2O → 2,5-Diamino-6-hydroxy-4-(5-phosphoribosylamino)-pyrimidine + Formate + 2 H+ + Diphosphate  (cytosol)
   Genes: 6666666.59080.peg.1477
2. diaminohydroxyphosphoribosylaminopyrimidine deaminase (DHPPDA), EC 3.5.4.26
   2,5-Diamino-6-hydroxy-4-(5-phosphoribosylamino)-pyrimidine + H2O + H+ → 5-Amino-6-(5-phosphoribosylamino)uracil + Ammonium  (cytosol)
   Genes: 6666666.59080.peg.571 and 6666666.59080.peg.571

Tetrahydrobiopterin
1. 6,7-dihydropteridine reductase (DHPR), EC 1.6.99.7
   6,7-dihydrobiopterin + H+ + NADH → NAD+ + 5,6,7,8-tetrahydrobiopterin  (cytosol)
   Genes: 6666666.59080.peg.779

Heme synthesis
1. Ferrochelatase, cytosol (FCLTc)
   Fe2+ + Protoporphyrin → 2 H+ + Protoheme  (cytosol)
   Genes: 6666666.59080.peg.637
2. uroporphyrinogen decarboxylase (uroporphyrinogen I) (UPPDC2b), EC 4.1.1.37
   UroporphyrinogenI + 4 H+ → 4 CO2 + Coproporphyrinogen I  (cytosol)
   Genes: 6666666.59080.peg.4517

Methane metabolism
1. formate dehydrogenase (FDH), EC 1.2.1.2
   Formate + NAD+ → CO2 + NADH  (cytosol)
   Genes: 6666666.59080.peg.1722 or 6666666.59080.peg.1749 or 6666666.59080.peg.4408 or 6666666.59080.peg.1721 or 6666666.59080.peg.1719 or 6666666.59080.peg.1720 or 6666666.59080.peg.4407 or 6666666.59080.peg.4410 or 6666666.59080.peg.4409 or 6666666.59080.peg.4412

Cholesterol metabolism
1. farnesyltranstransferase (FRTT), EC 2.5.1.29
   Farnesyl diphosphate + Isopentenyl diphosphate → 2-trans,6-trans,10-trans-geranylgeranyl diphosphate(3-) + Diphosphate  (cytosol)
   Genes: 6666666.59080.peg.3692 or 6666666.59080.peg.578 or 6666666.59080.peg.578

N-Glycan biosynthesis
1. farnesyltranstransferase (trans,trans,cis-geranylgeranyl diphosphate-generating) (FT), EC 6.3.2.17
   Farnesyl diphosphate + Isopentenyl diphosphate → Diphosphate + trans,trans,cis-Geranylgeranyl diphosphate  (cytosol)
   Genes: 6666666.59080.peg.300

Purine synthesis
1. phosphoribosylglycinamide synthetase (PRAGS), EC 6.3.4.13
   ATP + Glycine + 5-Phospho-beta-D-ribosylamine → ADP + N1-(5-Phospho-D-ribosyl)glycinamide + H+ + phosphate  (cytosol)
   Genes: 6666666.59080.peg.4526
2. phosphoribosylglycinamide formyltransferase, irreversible (GARFTi), EC 2.1.2.2
   10-Formyltetrahydrofolate + N1-(5-Phospho-D-ribosyl)glycinamide → N2-Formyl-N1-(5-phospho-D-ribosyl)glycinamide + H+ + 5,6,7,8-Tetrahydrofolate  (cytosol)
   Genes: 6666666.59080.peg.2199 or 6666666.59080.peg.2987

One carbon pool by folate
1. glycine cleavage complex (GCCb), EC 2.1.2.10
   S-Aminomethyldihydrolipoylprotein + 5,6,7,8-Tetrahydrofolate → Dihydrolipolprotein + 5,10-Methylenetetrahydrofolate + Ammonium  (cytosol)
   Genes: 6666666.59080.peg.3383 and 6666666.59080.peg.3384

Glycogen and sucrose metabolism
1. Glycogen synthase ADPGlc (GLCS3), EC 2.4.1.21
   ADP alpha-D-glucoside(2-) + glycogen(n-1) ⇌ ADP + Glycogen  (cytosol)
   Genes: 6666666.59080.peg.3919

Peptidoglycan biosynthesis
1. glutamine synthetase (uaagmda) (GLNSP3), EC 6.3.1.2
   ATP + Ammonium + Undecaprenyl-diphospho-N-acetylmuramoyl-(N-acetylglucosamine)-L-ala-D-glu-meso-2,6-diaminopimeloyl-D-ala-D-ala → ADP + H+ + phosphate + Undecaprenyl-diphospho-N-acetylmuramoyl-(N-acetylglucosamine)-L-alanyl-D-glutaminyl-meso-2,6-diaminopimeloyl-D-alanyl-D-alanine  (cytosol)
   Genes: 6666666.59080.peg.4381

Glyoxylate Metabolism
1. glyoxalate carboligase (GLXCL), EC 4.1.1.47
   2 glyoxylate + H+ → 2-Hydroxy-3-oxopropanoate + CO2  (cytosol)
   Genes: 6666666.59080.peg.668

Alternate Carbon and Nitrogen source, Dipeptide Metabolism
1. hydrolysis of glycylphenylalanine (GLYPHEHYc), EC 3.4.11.2, 3.4.13
   Glycylphenylalanine + H2O ⇌ Glycine + L-phenylalanine  (cytosol)
   Genes: 6666666.59080.peg.3012 or 6666666.59080.peg.2881 or 6666666.59080.peg.387 or 6666666.59080.peg.1030 or 6666666.59080.peg.4841 or 6666666.59080.peg.1137 or 6666666.59080.peg.1030 or 6666666.59080.peg.293 or 6666666.59080.peg.4803

Teichoic acid biosynthesis
1. trans-hexaprenyltranstransferase (HEXTT), EC 2.5.1.30
   all-trans-Hexaprenyl diphosphate + Isopentenyl diphosphate → all-trans-Heptaprenyl diphosphate + Diphosphate  (cytosol)
   Genes: 6666666.59080.peg.3692 or 6666666.59080.peg.578

Amino acids and related molecules
1. 3 hydroxyisobutyrate dehydrogenase (HIBD), EC 1.1.1.31
   3-hydroxy-2-methylpropanoate + NAD+ → 2-methyl-3-oxopropanoate + H+ + NADH  (cytosol)
   Genes: 6666666.59080.peg.4357 or 6666666.59080.peg.2847
2. Histidinol-phosphate aminotransferase (EC 2.6.1.9) (HSTPTr)
   2-Oxoglutarate + L-Histidinol phosphate ⇌ L-glutamate(1-) + 3-(Imidazol-4-yl)-2-oxopropyl phosphate  (cytosol)
   Genes: 6666666.59080.peg.2479

Energy Metabolism
1. Hydrogenase (menaquinone8: 2 protons) (HYD2), EC 1.12.99.6
   Hydrogen [cytosol] + 2 H+ [cytosol] + Menaquinone 8 [cytosol] → 2 H+ [extracellular] + Menaquinol 8 [cytosol]
   Genes: (6666666.59080.peg.1180 or 6666666.59080.peg.3498) and (6666666.59080.peg.3501 or 6666666.59080.peg.1179)

Inositol phosphate metabolism
1. myo-inositol 3-phosphatase (MI3PP), EC 3.1.3.25
   H2O + 1D-myo-inositol 3-phosphate(2-) → myo-inositol + phosphate  (cytosol)
   Genes: 6666666.59080.peg.3023
2. myo-inositol 4-phosphatase (MI4PP), EC 3.1.3.25
   H2O + 1D-myo-inositol 4-phosphate(2-) → myo-inositol + phosphate  (cytosol)
   Genes: 6666666.59080.peg.3023

Oxidoreduction of electron transfer metabolites
1. NADH dehydrogenase (ubiquinone-8 & 3.5 protons) (NADH6), EC 1.6.5.3
   4.5 H+ [cytosol] + NADH [cytosol] + Ubiquinone-8 [cytosol] → 3.5 H+ [extracellular] + NAD+ [cytosol] + Ubiquinol-8 [cytosol]
   Genes: 6666666.59080.peg.2726 and 6666666.59080.peg.2725 and 6666666.59080.peg.2727 and 6666666.59080.peg.2723 and 6666666.59080.peg.2732 and 6666666.59080.peg.2729 and 6666666.59080.peg.2734 and 6666666.59080.peg.2728 and 6666666.59080.peg.2724 and 6666666.59080.peg.2731 and 6666666.59080.peg.2730 and 6666666.59080.peg.2733 and 6666666.59080.peg.2735 and 6666666.59080.peg.2733

Nucleotides and nucleic acids
1. NAD kinase (dTTP) (NADK2), EC 2.7.1.23
   dTTP + NAD+ → dTDP + H+ + NADP+  (cytosol)
   Genes: 6666666.59080.peg.3101

Nicotinate and nicotinamide metabolism
1. NAPRTase (NAPRT), EC 6.3.4.21
   H+ + Nicotinate + 5-Phospho-alpha-D-ribose 1-diphosphate → Nicotinate D-ribonucleotide + Diphosphate  (cytosol)
   Genes: 6666666.59080.peg.1135

Vitamin B2 metabolism
1. 5-nucleotidase (dTMP) (NTD5_a), EC 3.1.3.35, 3.1.3.5, 3.1.3.89
   H2O + NMN → phosphate + N-Ribosylnicotinamide  (cytosol)
   Genes: 6666666.59080.peg.4584 or 6666666.59080.peg.642

Nitrate Reduction Pathway
1. Cytochrome c nitrite reductase (NTRIR5), EC 1.7.2.2
   6 Ferricytochrome c + 2 H2O + Ammonium ⇌ 6 Ferrocytochrome C + 8 H+ + Nitrite  (cytosol)
   Genes: 6666666.59080.peg.4601

ORN transport
1. ornithine transport via ABC system (ORNabc), EC 3.6.3.21
   ATP [cytosol] + H2O [cytosol] + Ornithine [extracellular] → ADP [cytosol] + H+ [cytosol] + Ornithine [cytosol] + phosphate [cytosol]
   Genes: 6666666.59080.peg.2814

Gluconeogenesis
1. pyruvate dehydrogenase (lipoamide) (PDHa), EC 1.2.4.1
   H+ + lipoamide + pyruvate → S-Acetyldihydrolipoamide + CO2  (cytosol)
2. pyruvate dehydrogenase (dihydrolipoamide) reversible (PDHbr), EC 2.3.1.12
   S-Acetyldihydrolipoamide + CoA ⇌ Acetyl-CoA + dihydrolipoamide  (cytosol)
   Genes: 6666666.59080.peg.237

Fatty Acid Metabolism
1. Phospholipase A1 (phosphatidylethanolamine, n-C16:0) (PLIPA1E160), EC 3.1.1.32
   H2O + phosphatidylethanolamine (dihexadecanoyl, n-C16:0) → 2-Acyl-sn-glycero-3-phosphoethanolamine (n-C16:0) + H+ + Hexadecanoate (n-C16:0)  (cytosol)
   Genes: 6666666.59080.peg.4334

CoA Biosynthesis
1. phosphopantothenate-cysteine ligase (PPNCL3), EC 3.1.3.4
   D-4'-Phosphopantothenate + ATP + L-cysteine → N-((R)-4-Phosphopantothenoyl)-L-cysteine + AMP + H+ + Diphosphate  (cytosol)
   Genes: 6666666.59080.peg.4147

LIPOATE METABOLISM
1. RE1944 (RE1944C), EC 2.3.1.65
   ATP + Lipoate ⇌ lipoyl-AMP(1-) + Diphosphate  (cytosol)
   Genes: 6666666.59080.peg.4905 or 6666666.59080.peg.4906

Nucleotides
1. sulfate adenylyltransferase (SADT), EC 2.7.7.4
   ATP + H+ + sulfate → 5'-adenylyl sulfate(2-) + Diphosphate  (cytosol)
   Genes: 6666666.59080.peg.3212 or 6666666.59080.peg.3211

PEP-dependent transporter
1. D sorbitol transport via PEPPyr PTS (SBTpts)
   Phosphoenolpyruvate [cytosol] + D-glucitol [extracellular] → pyruvate [cytosol] + D-Sorbitol 6-phosphate [cytosol]
   Genes: (6666666.59080.peg.2907 or 6666666.59080.peg.4470 or 6666666.59080.peg.2879) and 6666666.59080.peg.3155 and 6666666.59080.peg.3154 and 6666666.59080.peg.3153

ROS Detoxification
1. superoxide dismutase (SPODM), EC 1.15.1.1
   2 H+ + 2 superoxide → Hydrogen peroxide + O2  (cytosol)
   Genes: 6666666.59080.peg.4426 or 6666666.59080.peg.1935 or 6666666.59080.peg.1947
2. hydrogen-peroxide:hydrogen-peroxide oxidoreductase EC:1.11.1.6 (r0010)
   2 Hydrogen peroxide → 2 H2O + O2  (cytosol)
   Genes: 6666666.59080.peg.4465 or 6666666.59080.peg.2072

Plant polysaccharide degradation
1. a-galactosidase (stachyose) (STYSGH), EC 3.2.1.22
   H2O + Stachyose ⇌ D-Galactose + Raffinose  (cytosol)
   Genes: 6666666.59080.peg.4655

Transport of unknown mechanism
1. Succinate transport via diffusion (SUCCt)
   Succinate [cytosol] ⇌ Succinate [extracellular]

Cell wall
1. teichuronic acid n=45 unlinked GalNAc-GlcA repeated (TEICH45)
   45 UDP-N-acetyl-D-galactosamine(2-) + 45 UDP-D-glucuronate ⇌ 45 H+ + teichuronic acid (GlcA + GalNac, 45 repeating unit) + 45 UDP + 45 UMP  (cytosol)
   Genes: 6666666.59080.peg.2489

Cofactor and Prosthetic Group Metabolism
1. hydrogen peroxide reductase (thioredoxin) (THIORDXi), EC 1.11.1.7
   Hydrogen peroxide + Reduced thioredoxin → 2 H2O + Oxidized thioredoxin  (cytosol)
   Genes: 6666666.59080.peg.4290

Tryptophan metabolism
1. (1S,2R)-1-C-(indol-3-yl)glycerol 3-phosphate (TRPS3r), EC 4.2.1.20
   C-(3-Indolyl)-glycerol 3-phosphate ⇌ Glyceraldehyde 3-phosphate + Indole  (cytosol)
   Genes: 6666666.59080.peg.1459 and 6666666.59080.peg.1460
2. Tryptophan synthase (indole), reversible (TRPS2r), EC 4.2.1.20
   Indole + L-serine ⇌ H2O + L-tryptophan  (cytosol)
   Genes: 6666666.59080.peg.1459 and 6666666.59080.peg.1460

Aminosugar metabolism
1. UDP-N-acetyl-D-glucosamine 2-epimerase (Hydrolysis) (UAG2EMA), EC 5.1.3.14
   H2O + UDP-N-acetyl-alpha-D-glucosamine(2-) ⇌ N-acetyl-D-mannosamine + H+ + UDP  (cytosol)
   Genes: 6666666.59080.peg.4295
2. UDP-N-acetylglucosamine 1-carboxyvinyltransferase (EC 2.5.1.7) (UAGCVT_r)
   Phosphoenolpyruvate + UDP-N-acetyl-alpha-D-glucosamine(2-) ⇌ phosphate + UDP-N-acetyl-3-O-(1-carboxyvinyl)-D-glucosamine  (cytosol)
   Genes: 6666666.59080.peg.3694

Aminosugars metabolism
1. UDP-N-acetylglucosamine 4-epimerase (UAG4E), EC 5.1.3.7
   UDP-N-acetyl-alpha-D-glucosamine(2-) ⇌ UDP-N-acetyl-D-galactosamine(2-)  (cytosol)
   Genes: 6666666.59080.peg.957 or 6666666.59080.peg.957

Ubiquinone Biosynthesis
1. URFGTT, EC 2.1.1.-
   2-Octaprenyl-6-methoxy-1,4-benzoquinone + S-Adenosyl-L-methionine → 2-Octaprenyl-3-methyl-6-methoxy-1,4-benzoquinone + S-Adenosyl-L-homocysteine + H+  (cytosol)
   Genes: 6666666.59080.peg.4346